One subsystem of carve_Btheta (inestm28/BioinformaticsDissertation2022), a genome-scale metabolic model of an organism or community that the file does not name: 3 reactions and 1 gene.
The model file names no subsystems; reactions are grouped by the subsystem or pathway that their identifiers have in BiGG, VMH, KEGG or MetaCyc, so a group may be only a fragment of its pathway.

- D-Glucose 6-phosphate => 1D-myo-Inositol 1-phosphate in the cytosol. Myo Inositol 1 phosphate synthase (EC 5.5.1.4), encoded by WP_008762240.1.
- D-Glucose 6-phosphate <=> 1D-myo-Inositol 3-phosphate in the cytosol. 1D-myo-inositol-3-phosphate lyase (isomerizing) (EC 5.5.1.4), encoded by WP_008762240.1.
- H2O + 1D-myo-Inositol 3-phosphate => Myo-Inositol + Phosphate in the cytosol. 1D-myo-Inositol 3-phosphate phosphohydrolase (EC 3.1.3.25), no gene assigned.

Subsystem: Inositol phosphate metabolism